One subsystem of AGORA2 Acinetobacter baumannii ABNIH16, a genome-scale metabolic model of Acinetobacter baumannii ABNIH16, version 2.01: 10 reactions and 13 genes.

reaction | equation | compartment | EC | gene rule | PMID
glutamate racemase | D-Glutamate <=> L-glutamate | cytosol | 5.1.1.3 | 1094480.3.1630.peg or 1094480.3.276.peg | -
L-Alanine Transaminase | 2-Oxoglutarate + L-alanine <=> L-glutamate + Pyruvate | cytosol | 2.6.1.2 | 1094480.3.390.peg or 1094480.3.2280.peg | -
Glutamine Synthetase | ATP + L-glutamate + Ammonium => ADP + L-glutamine + H+ + phosphate | cytosol | 6.3.1.2 | 1094480.3.3221_18.peg | -
glutaminase | L-glutamine + H2O => L-glutamate + Ammonium | cytosol | 1.4.1.13, 1.4.7.1, 3.5.1.2, 3.5.1.38, 4.3.3.6, 6.3.4.2, 6.3.5.2, 6.3.5.4, 6.3.5.5 | 1094480.3.577.peg | -
glutamate dehydrogenase (NADP) | L-glutamate + H2O + NADP+ <=> 2-Oxoglutarate + H+ + NADPH + Ammonium | cytosol | 1.4.1.4 | 1094480.3.510_8.peg | -
4-aminobutyrate transaminase | 4-Aminobutanoate + 2-Oxoglutarate => L-glutamate + Succinic semialdehyde | cytosol | 2.6.1.19 | ABNIH16_RS28210 | -
L-Glutamate:NADP+ oxidoreductase (transaminating) | 2 L-glutamate + NADP+ <=> 2-Oxoglutarate + L-glutamine + H+ + NADPH | cytosol | 1.4.1.13 | ABNIH16_RS21945 and ABNIH16_RS21940 | -
glutamate synthase (NADH2) | 2-Oxoglutarate + L-glutamine + H+ + NADH => 2 L-glutamate + NAD+ | cytosol | 1.4.1.13 | 1094480.3.170_2.peg or 1094480.3.171_1.peg | -
1-pyrroline-5-carboxylate dehydrogenase | 1-Pyrroline-5-carboxylate + 2 H2O + NAD+ => L-glutamate + H+ + NADH | cytosol | 1.5.1.12 | ABNIH16_RS35180 | -
1-pyrroline-5-carboxylate dehydrogenase | L-Glutamate 5-semialdehyde + H2O + NAD+ => L-glutamate + 2 H+ + NADH | cytosol | 1.5.1.12 | ABNIH16_RS35180 | -

Genes: ABNIH16_RS28210, 1094480.3.390.peg, 1094480.3.2280.peg, 1094480.3.3221_18.peg, 1094480.3.510_8.peg, 1094480.3.577.peg, ABNIH16_RS21945, ABNIH16_RS21940, 1094480.3.1630.peg, 1094480.3.276.peg, 1094480.3.170_2.peg, 1094480.3.171_1.peg, ABNIH16_RS35180

Subsystem: Glutamate metabolism